# Atrazine degradation - Burkholderiales bacterium GJ-E10
KEGG pathway bbag00791
Organism: Burkholderiales bacterium GJ-E10 (Prokaryotes > Bacteria > Betaproteobacteria > unclassified Burkholderiales)
The steps and any description are KEGG's general ones. This genome's genes are matched to them by orthology.
Only part of this genome's gene assignments is listed here.
Class: Metabolism > Xenobiotics biodegradation and metabolism

[Reactions]
- Urea => CO2. Urea + H2O <=> CO2 + 2 Ammonia (R00131, EC 3.5.1.5). Catalysed by urease subunit alpha: E1O_28190; urease subunit beta: E1O_28200; urease subunit gamma: E1O_28210.
- Urea => HCO3-. Urea + 2 H2O <=> HCO3- + 2 Ammonia (R13420, EC 3.5.1.5). Catalysed by urease subunit alpha: E1O_28190; urease subunit beta: E1O_28200; urease subunit gamma: E1O_28210.
